One subsystem of Gordonibacter pamelaeae 7-10-1-bT, DSM 19378 (opencobra/cobratoolbox), a genome-scale metabolic model of Gordonibacter pamelaeae: 11 reactions and 7 genes.

1. Adenosylhomocysteinase
   S-Adenosyl-L-homocysteine + H2O ⇌ Adenosine + L-homocysteine  (cytosol)
   Genes: 657308.3.peg.2418

2. O-Acetyl-L-homoserine acetate-lyase
   O-Acetyl-L-homoserine + Reduced thioredoxin + thiosulfate(2-) ⇌ acetate + H+ + L-homocysteine + Sulfite + Oxidized thioredoxin  (cytosol)
   Genes: 657308.3.peg.683

3. cysteine synthase (Thiosulfate)
   O-Acetyl-L-serine + Reduced thioredoxin + thiosulfate(2-) ⇌ acetate + L-cysteine + H+ + Sulfite + Oxidized thioredoxin  (cytosol)
   Genes: 657308.3.peg.2399

4. Methionine Synthase, EC 2.1.1.13
   5-Methyltetrahydrofolate + L-homocysteine → H+ + L-methionine + 5,6,7,8-Tetrahydrofolate  (cytosol)
   Genes: 657308.3.peg.1006

5. Methionine Adenosyltransferase, EC 2.5.1.6
   ATP + H2O + L-methionine → S-Adenosyl-L-methionine + phosphate + Diphosphate  (cytosol)
   Genes: 657308.3.peg.1878

6. methionine g lyase, EC 4.4.1.11
   H2O + L-methionine → 2-Oxobutanoate + Methanethiol + Ammonium  (cytosol)

7. O-acetylhomoserine (thiol)-lyase, EC 2.5.1.49
   O-Acetyl-L-homoserine + Hydrogen sulfide → acetate + H+ + L-homocysteine  (cytosol)
   Genes: 657308.3.peg.683

8. homoserine O-succinyltransferase, EC 2.3.1.46
   L-homoserine + Succinyl-CoA → CoA + O-Succinyl-L-homoserine  (cytosol)
   Genes: 657308.3.peg.687

9. O-succinylhomoserine lyase (H2S), irreversible, EC 2.5.1.-, 2.5.1.48
   Hydrogen sulfide + O-Succinyl-L-homoserine → H+ + L-homocysteine + Succinate  (cytosol)
   Genes: 657308.3.peg.683

10. Serine acetyltransferase (EC 2.3.1.30)
   Acetyl-CoA + L-serine → O-Acetyl-L-serine + CoA  (cytosol)
   Genes: 657308.3.peg.278

11. cysteine synthase, EC 2.5.1.47, 2.5.1.65
   O-Acetyl-L-serine + Hydrogen sulfide → acetate + L-cysteine + H+  (cytosol)
   Genes: 657308.3.peg.2399

Subsystem: Methionine and cysteine metabolism